akk_GCF_026072915.1 (Zhangjyfree/fast-mic-manuscript): L-arginine degradation X (arginine monooxygenase pathway)
Organism: an organism or community that the file does not name
10 reactions and 2 genes.

reaction | equation | compartment | EC | gene rule | PMID
rxn00231_c0: Acetamide amidohydrolase | H2O + Acetamide → NH3 + Acetate | cytosol | 3.5.1.4 | NZ_AP025943_1_2072 | -
rxn00401_c0: L-Arginine:oxygen 2-oxidoreductase (decarboxylating) | O2 + L-Arginine → H2O + CO2 + 4-Guanidinobutanamide | cytosol | 1.13.12.1 | NZ_AP025943_1_79 | -
rxn02275_c0: 4-Guanidinobutanamide amidohydrolase | H2O + 4-Guanidinobutanamide → NH3 + 4-Guanidinobutanoate | cytosol | 3.5.1.4 | NZ_AP025943_1_2072 | -
rxn01462_c0: 4-Guanidinobutanoate amidinohydrolase | H2O + 4-Guanidinobutanoate → GABA + Urea | cytosol | 3.5.3.7 | - | -
rxn01843_c0: 2-phenylacetamide amidohydrolase | H2O + H+ + 2-Phenylacetamide → NH3 + PACT | cytosol | 3.5.1.4 | NZ_AP025943_1_2072 | -
rxn02222_c0: Indole-3-acetamide amidohydrolase | H2O + Indole-3-acetamide → NH3 + Indoleacetate | cytosol | 3.5.1.4 | NZ_AP025943_1_2072 | -
rxn03839_c0: AMID5 | H2O + Acrylamide → NH3 + Acrylate | cytosol | 3.5.1.4 | NZ_AP025943_1_2072 | -
rxn03869_c0: Acylamide aminohydrolase | H2O + Benzamide → NH3 + Benzoate | cytosol | 3.5.1.4 | NZ_AP025943_1_2072 | -
rxn06522_c0: Monocarboxylic acid amide amidohydrolase | H2O + Monocarboxylic acid amide → NH3 + Carboxylic acid | cytosol | 3.5.1.4 | NZ_AP025943_1_2072 | -
rxn38279_c0: Nicotinamidase | H2O + Nicotinamide → NH3 + Niacin | cytosol | 3.5.1.4 | NZ_AP025943_1_2072 | -

Genes: NZ_AP025943_1_2072, NZ_AP025943_1_79